One subsystem of EMBL GEMs Ruthenibacterium lactatiformans 585 1, a genome-scale metabolic model of Ruthenibacterium lactatiformans 585 1: 3 reactions and 3 genes.
The model file names no subsystems; reactions are grouped by the subsystem or pathway that their identifiers have in BiGG, VMH, KEGG or MetaCyc, so a group may be only a fragment of its pathway.

1. Adenylate kinase (Inorganic triphosphate), EC 2.7.4.3
   AMP + Inorganic triphosphate <=> ADP + Diphosphate  (cytosol)
   Genes: TQ39_RS05165

2. CTP synthase  NH3, EC 6.3.4.2
   ATP + Ammonium + UTP => ADP + CTP + 2 H+ + Phosphate  (cytosol)
   Genes: TQ39_RS03445

3. 5-Methylcytosine aminohydrolase, EC 3.5.4.1
   H+ + H2O + 5-Methylcytosine <=> Ammonium + Thymine  (cytosol)
   Genes: TQ39_RS05700

Genes: TQ39_RS05165, TQ39_RS03445, TQ39_RS05700

Subsystem: Nucleotide Metabolism